One subsystem of AGORA2 Bifidobacterium breve MCC 1454, a genome-scale metabolic model of Bifidobacterium breve MCC 1454, version 2.01: 13 reactions and 13 genes.

1. aspartate kinase, irreversible
   L-aspartate + ATP → 4-Phospho-L-aspartate + ADP  (cytosol)
   Genes: BBM1454_RS00715 or BBM1454_RS00710

2. aspartate-semialdehyde dehydrogenase, EC 1.2.1.11
   L-Aspartate 4-semialdehyde + NADP+ + phosphate ⇌ 4-Phospho-L-aspartate + H+ + NADPH  (cytosol)
   Genes: BBM1454_RS00705

3. glycine cleavage complex, EC 2.1.2.10
   S-Aminomethyldihydrolipoylprotein + 5,6,7,8-Tetrahydrofolate → Dihydrolipolprotein + 5,10-Methylenetetrahydrofolate + Ammonium  (cytosol)
   Genes: unknown gene and BBM1454_RS09930

4. glycine-cleavage complex, EC 1.8.1.4
   Dihydrolipolprotein + NAD+ → H+ + Lipoylprotein + NADH  (cytosol)
   Genes: (unknown gene and BBM1454_RS09930) or (unknown gene and BBM1454_RS09930 and unknown gene)

5. homoserine dehydrogenase (NADH), EC 1.1.1.3
   L-homoserine + NAD+ ⇌ L-Aspartate 4-semialdehyde + H+ + NADH  (cytosol)
   Genes: BBM1454_RS03300

6. homoserine dehydrogenase (NADPH), EC 1.1.1.3
   L-homoserine + NADP+ ⇌ L-Aspartate 4-semialdehyde + H+ + NADPH  (cytosol)
   Genes: BBM1454_RS03300

7. homoserine kinase, EC 2.7.1.39
   ATP + L-homoserine → ADP + H+ + O-phosphonato-L-homoserine(2-)  (cytosol)
   Genes: BBM1454_RS03295

8. Threonine Synthase, EC 4.2.3.1
   H2O + O-phosphonato-L-homoserine(2-) → phosphate + L-threonine  (cytosol)
   Genes: BBM1454_RS04475

9. Threonine aldolase
   L-threonine → Acetaldehyde + Glycine  (cytosol)
   Genes: BBM1454_RS03850

10. L-Threonine Deaminase, EC 4.3.1.19
   L-threonine → 2-Oxobutanoate + Ammonium  (cytosol)
   Genes: BBM1454_RS01830

11. 3-Phospho-D-glycerateNAD+ 2-oxidoreductase, EC 1.1.1.95
   3-Phospho-D-glycerate + NAD+ ⇌ 3-phosphonatooxypyruvate(3-) + H+ + NADH  (cytosol)
   Genes: BBM1454_RS10250 or BBM1454_RS07295

12. Phosphoserine Transaminase, EC 2.6.1.52
   3-phosphonatooxypyruvate(3-) + L-glutamate → 2-Oxoglutarate + O-Phospho-L-serine  (cytosol)
   Genes: BBM1454_RS02345

13. Phosphoserine Phosphatase (L-Serine), EC 3.1.3.3
   H2O + O-Phospho-L-serine → phosphate + L-serine  (cytosol)
   Genes: BBM1454_RS10535

Subsystem: Glycine, serine, alanine, and threonine metabolism